MetaCyc:L-histidine biosynthesis in an organism or community that the file does not name
Subsystem of Model Exported from COBRA Toolbox (emilpaulitz/PCM), a genome-scale metabolic model of an organism or community that the file does not name. It holds 15 reactions and 7 genes.

reaction | equation | compartment | EC | gene rule | PMID
R01071: 1-(5-phospho-D-ribosyl)-ATP:diphosphate phospho-alpha-D-ribosyl-transferase | Diphosphate, Pyrophosphate + 1-(5-Phospho-D-ribosyl)-ATP + 3.83395 prot_G00005 -> Adenosine 5-triphosphate + 6 H+, proton + 5-Phosphoribosyl 1-pyrophosphate | chloroplast | 2.4.2.17 | ATTanz_1_1G18620 | -
R01071_REV: 1-(5-phospho-D-ribosyl)-ATP:diphosphate phospho-alpha-D-ribosyl-transferase (reversible) | Adenosine 5-triphosphate + 6 H+, proton + 5-Phosphoribosyl 1-pyrophosphate + 3.83395 prot_G00005 -> Diphosphate, Pyrophosphate + 1-(5-Phospho-D-ribosyl)-ATP | chloroplast | 2.4.2.17 | ATTanz_1_1G18620 | -
R04035: Phosphoribosyl-ATP pyrophosphohydrolase | H2O, water + 1-(5-Phospho-D-ribosyl)-ATP + 0.447034 prot_standard -> Diphosphate, Pyrophosphate + 3 H+, proton + Phosphoribosyl-AMP | chloroplast | 3.6.1.31 | - | -
R03243_EXP_1: 5-Amino-2-oxopentanoate:2-oxoglutarate aminotransferase | alpha-Ketoglutarate, 2-Oxoglutarate + H+, proton + L-Histidinol phosphate + 0.0255086 prot_G00133 -> Glutamate + 3-(Imidazol-4-yl)-2-oxopropyl phosphate | chloroplast | 2.6.1.9 | ATTanz_1_1G63860 | -
R03243_REV_EXP_1: 5-Amino-2-oxopentanoate:2-oxoglutarate aminotransferase (reversible) | Glutamate + 3-(Imidazol-4-yl)-2-oxopropyl phosphate + 0.00350538 prot_G00133 -> alpha-Ketoglutarate, 2-Oxoglutarate + H+, proton + L-Histidinol phosphate | chloroplast | 2.6.1.9 | ATTanz_1_1G63860 | -
R03243_EXP_2: 5-Amino-2-oxopentanoate:2-oxoglutarate aminotransferase | alpha-Ketoglutarate, 2-Oxoglutarate + H+, proton + L-Histidinol phosphate + 0.0254903 prot_G01021 -> Glutamate + 3-(Imidazol-4-yl)-2-oxopropyl phosphate | chloroplast | 2.6.1.9 | ATTanz_1_4G27800 | -
R03243_REV_EXP_2: 5-Amino-2-oxopentanoate:2-oxoglutarate aminotransferase (reversible) | Glutamate + 3-(Imidazol-4-yl)-2-oxopropyl phosphate + 0.00350287 prot_G01021 -> alpha-Ketoglutarate, 2-Oxoglutarate + H+, proton + L-Histidinol phosphate | chloroplast | 2.6.1.9 | ATTanz_1_4G27800 | -
R03243_EXP_3: 5-Amino-2-oxopentanoate:2-oxoglutarate aminotransferase | alpha-Ketoglutarate, 2-Oxoglutarate + H+, proton + L-Histidinol phosphate + 0.0254812 prot_G01502 -> Glutamate + 3-(Imidazol-4-yl)-2-oxopropyl phosphate | chloroplast | 2.6.1.9 | ATTanz_1_5G18530 | -
R03243_REV_EXP_3: 5-Amino-2-oxopentanoate:2-oxoglutarate aminotransferase (reversible) | Glutamate + 3-(Imidazol-4-yl)-2-oxopropyl phosphate + 0.00350161 prot_G01502 -> alpha-Ketoglutarate, 2-Oxoglutarate + H+, proton + L-Histidinol phosphate | chloroplast | 2.6.1.9 | ATTanz_1_5G18530 | -
R03013: L-histidinol-phosphate phosphohydrolase | H2O, water + L-Histidinol phosphate + 0.447034 prot_standard -> Orthophosphate + 2 H+, proton + L-histidinol | chloroplast | 3.1.3.15 | - | -
R04037: 1-(5-phospho-D-ribosyl)-AMP 1,6-hydrolase | H2O, water + Phosphoribosyl-AMP + 0.447034 prot_standard -> 5-(5-Phospho-D-ribosylaminoformimino)-1-(5-phosphoribosyl)-imidazole-4-carboxamide | chloroplast | 3.5.4.19 | - | -
R04640: N-(5'-phospho-D-ribosylformimino)-5-amino-1- (5''-phospho-D-ribosyl)-4-imidazolecarboxamide ketol-isomerase; | 5-(5-Phospho-D-ribosylaminoformimino)-1-(5-phosphoribosyl)-imidazole-4-carboxamide + 0.447034 prot_standard -> N-(5'-Phospho-D-1'-ribulosylformimino)-5-amino-1-(5''-phospho-D-ribosyl)-4-imidazolecarboxamide | chloroplast | 5.3.1.16 | - | -
R04558: 5-[(5-phospho-1-deoxy-D-ribulos-1-ylamino)methylideneamino]-1-(5-phospho-beta-D-ribosyl)imidazole-4-carboxamide D-erythro-1-(imidazol-4-yl)glycerol 3-phosphate-lyase (L-glutamine-hydrolysing; 5-amino-1-(5-phospho-beta-D-ribosyl)imidazole-4-carboxamide-forming) | Glutamine + N-(5'-Phospho-D-1'-ribulosylformimino)-5-amino-1-(5''-phospho-D-ribosyl)-4-imidazolecarboxamide + 1.79969 prot_G01049 -> Glutamate + 3 H+, proton + D-erythro-1-(Imidazol-4-yl)glycerol 3-phosphate + 5-amino-1-(5-phospho-D-ribosyl)imidazole-4-carboxamide | chloroplast | 4.3.2.10 | ATTanz_1_4G33990 | -
R03457_EXP_1: D-erythro-1-(Imidazol-4-yl)glycerol 3-phosphate hydro-lyase | D-erythro-1-(Imidazol-4-yl)glycerol 3-phosphate + 0.00677861 prot_G00875 -> H2O, water + 3-(Imidazol-4-yl)-2-oxopropyl phosphate | chloroplast | 4.2.1.19 | ATTanz_1_3G31650 | -
R03457_EXP_2: D-erythro-1-(Imidazol-4-yl)glycerol 3-phosphate hydro-lyase | D-erythro-1-(Imidazol-4-yl)glycerol 3-phosphate + 0.00680722 prot_G00991 -> H2O, water + 3-(Imidazol-4-yl)-2-oxopropyl phosphate | chloroplast | 4.2.1.19 | ATTanz_1_4G22130 | -